One subsystem of 28449.59 (emmamglass/Bacterial_Pathogens_GENRE_Database), a genome-scale metabolic model of Neisseria subflava: 29 reactions and 38 genes.
The model file names no subsystems; reactions are grouped by the subsystem or pathway that their identifiers have in BiGG, VMH, KEGG or MetaCyc, so a group may be only a fragment of its pathway.
The model names genes by KEGG entries, such as mgm:Mmc1_0537. These are probably homologs, not this organism's own genes.

1. ATP:cobinamide Cobeta-adenosyltransferase, EC 2.5.1.17
   Cobinamide + ATP ⇌ Triphosphate + Adenosyl cobinamide  (cytosol)
   Genes: mgm:Mmc1_0537 or tto:Thethe_02117

2. ATP:cob(I)yrinic acid-a,c-diamide Cobeta-adenosyltransferase, EC 2.5.1.17
   Cob(I)yrinate diamide + ATP ⇌ Adenosyl cobyrinate diamide + Triphosphate  (cytosol)
   Genes: mgm:Mmc1_0537 or tto:Thethe_02117

3. Atp:Cob(I)Alamin Co-Beta-Adenosyltransferase, EC 2.5.1.17
   Cbl + ATP ⇌ Calomide + Triphosphate  (cytosol)
   Genes: mgm:Mmc1_0537 or tto:Thethe_02117

4. Ferroxidase, Iron Ii:Oxygen Oxidoreductase, EC 1.16.3.1
   O2 + 4 Fe2+ + 4 H+ ⇌ 4 fe3 + 2 H2O  (cytosol)
   Genes: nfv:FAH67_03560 or nfv:FAH67_03565 or shum:STHU_50010

5. S-Adenosyl-L-Methionine:Cobalt-Precorrin-5B (C1)-Methyltransferase, EC 2.1.1.195
   Cobalt-precorrin 5B + S-Adenosyl-L-methionine ⇌ Cobalt-precorrin 6 + S-Adenosyl-homocysteine + H+  (cytosol)
   Genes: pth:PTH_0951 or fpra:CG447_11805 or fpr:FP2_02770

6. rxn07588, EC 2.1.1.-, 2.1.1.132
   S-Adenosyl-L-methionine + Cobalt-precorrin 6B ⇌ Cobalt-precorrin 7 + S-Adenosyl-homocysteine + H+  (cytosol)
   Genes: step:IC006_1623 or hav:AT03_05660

7. Uroporphyrinogen Methyltransferase, EC 2.1.1.107
   2 S-Adenosyl-L-methionine + UroporphyrinogenIII ⇌ Precorrin 2 + 2 S-Adenosyl-homocysteine + H+  (cytosol)
   Genes: nmv:NITMOv2_1602 or nsf:FAH66_03085 or nei:BG910_00145

8. S-Adenosyl-L-methionine:uroporphyrin-III C-methyltransferase, EC 1.3.1.76
   NAD + Precorrin 2 ⇌ NADH + 2 H+ + Sirohydrochlorin  (cytosol)
   Genes: nei:BG910_00145

9. Anaerobic Cobalt Chelatase, EC 4.99.1.3
   Co2+ + Sirohydrochlorin ⇌ Cobalt-precorrin 2 + 2 H+  (cytosol)
   Genes: kal:KALB_1452

10. Sirohydrochlorin Ferrochelatase, EC 4.99.1.4
   Sirohydrochlorin + Fe2+ ⇌ Siroheme + 2 H+  (cytosol)
   Genes: nei:BG910_00145

11. rxn11665
   Mg-Protoporphyrin IX 13-monomethyl ester + H2O + A ⇌ 13(1)-Hydroxy-Mg-protoporphyrin IX 13-monomethyl ester + AH2  (cytosol)
   Genes: metz:METMT2_0097 or cyj:Cyan7822_3999 or dti:Desti_0268

12. rxn11666
   13(1)-Hydroxy-Mg-protoporphyrin IX 13-monomethyl ester + A ⇌ 13(1)-Oxo-Mg-protoporphyrin IX 13-monomethyl ester + AH2  (cytosol)
   Genes: metz:METMT2_0097 or cyj:Cyan7822_3999 or dti:Desti_0268

13. rxn11667
   13(1)-Oxo-Mg-protoporphyrin IX 13-monomethyl ester + A ⇌ Divinylprotochlorophyllide + AH2  (cytosol)
   Genes: metz:METMT2_0097 or cyj:Cyan7822_3999 or dti:Desti_0268

14. CobT, EC 2.4.2.21
   Dimethylbenzimidazole + Nicotinate ribonucleotide ⇌ alpha-Ribazole 5'-phosphate + H+ + Niacin  (cytosol)
   Genes: bpl:BURPS1106A_1037 or bpsa:BBU_1201

15. alpha-ribazole 5-phosphate phosphatase, EC 3.1.3.73
   H2O + alpha-Ribazole 5'-phosphate → alpha-Ribazole + Phosphate  (cytosol)
   Genes: kre:GWK63_00375

16. RXN-10642, EC 4.1.1.37
   UroporphyrinogenI + 4 H+ → CoproporphyrinogenI + 4 CO2  (cytosol)
   Genes: nfv:FAH67_02960

17. Hydrogenobyrinic-Acid-A,C-Diamide:Cobalt Cobalt-Ligase (Adp-Forming), EC 6.6.1.2
   Hydrogenobyrinate diamide + H2O + ATP + Co2+ ⇌ Cob(II)yrinate diamide + ADP + Phosphate + 5 H+  (cytosol)
   Genes: xba:C7S18_23995

18. Atp-Dependent Ferredoxin:Protochlorophyllide-A 7,8-Oxidoreductase, EC 1.18.-.-, 1.3.7.7
   Protochlorophyllide + H2O + ATP + H+ ⇌ Chlorophyllide + ADP + Phosphate  (cytosol)
   Genes: hhg:XM38_005180

19. FCLT, EC 4.99.1.1
   Protoporphyrin + Fe2+ ⇌ Heme + 2 H+  (cytosol)
   Genes: nfv:FAH67_01955

20. Magnesium-protoporphyrin IX chelatase, EC 6.6.1.1
   Mg + H2O + ATP + Protoporphyrin ⇌ Mg-protoporphyrin IX + ADP + Phosphate + 3 H+  (cytosol)
   Genes: nno:NONO_c55210 or cya:CYA_0365

21. Glutamate--Trna Ligase, EC 6.1.1.17, 6.1.1.24
   tRNA-Glu + ATP + L-Glutamate ⇌ L-Glutamyl-tRNA-Glu + PPi + AMP + H+  (cytosol)
   Genes: nfv:FAH67_09300 or apv:Apar_1332

22. L-Glutamate-Semialdehyde: Nadp+ Oxidoreductase(L-Glutamyl-Trna(Glu)-Forming), EC 1.2.1.70
   NADPH + H+ + L-Glutamyl-tRNA-Glu ⇌ NADP + L-Glutamate1-semialdehyde + tRNA-Glu  (cytosol)
   Genes: nsf:FAH66_00885

23. (S)-4-Amino-5-oxopentanoate 4,5-aminomutase, EC 5.4.3.8
   L-Glutamate1-semialdehyde ⇌ 5-Aminolevulinate  (cytosol)
   Genes: nsf:FAH66_00235 or nfa:NFA_14400

24. 5-Aminolevulinate hydro-lyase(adding 5-aminolevulinate and, EC 4.2.1.24
   2 5-Aminolevulinate → Porphobilinogen + 2 H2O + H+  (cytosol)
   Genes: nsf:FAH66_04515

25. (4-[2-carboxyethyl]-3-[carboxymethyl]pyrrol-2-yl)methyltransferase (hydrolysing), EC 2.5.1.61, 4.3.1.8
   H2O + 4 Porphobilinogen → 4 NH3 + Hydroxymethylbilane  (cytosol)
   Genes: ncz:NCTC10294_00189

26. Hydroxymethylbilane hydro-lyase(cyclizing), EC 4.2.1.75
   Hydroxymethylbilane ⇌ UroporphyrinogenIII + H2O  (cytosol)
   Genes: nmv:NITMOv2_1602 or nsf:FAH66_03085

27. Uroporphyrinogen Iii Decarboxylase, EC 4.1.1.37
   4 H+ + UroporphyrinogenIII → CoproporphyrinogenIII + 4 CO2  (cytosol)
   Genes: nfv:FAH67_02960

28. Coproporphyrinogen Iii Oxidase, EC 1.3.3.3
   O2 + 2 H+ + CoproporphyrinogenIII → ProtoporphyrinogenIX + 2 H2O + 2 CO2  (cytosol)
   Genes: nfv:FAH67_03510 or marf:CJ739_1416

29. Coproporphyrinogen-Iii:S-Adenosyl-L-Methionine Oxidoreductase(Decarboxylating), EC 1.3.98.3, 1.3.99.22
   2 S-Adenosyl-L-methionine + CoproporphyrinogenIII ⇌ 2 CO2 + 2 L-Methionine + ProtoporphyrinogenIX + 2 5'-Deoxyadenosine  (cytosol)
   Genes: nsf:FAH66_00585 or sth:STH483 or bts:Btus_1224

Subsystem: Porphyrin and chlorophyll metabolism